# Glycine, serine and threonine metabolism - Burkholderia mallei ATCC 23344
KEGG pathway bma00260
Organism: Burkholderia mallei ATCC 23344 (Prokaryotes > Bacteria > Betaproteobacteria > Burkholderia)
Derived from the reference map by orthology, which does not show that the pathway is active here.
Class: Metabolism > Amino acid metabolism

Betaine degradation, bacteria, betaine => pyruvate (module M00975, complete in this genome):
Step 1: Betaine => N,N-Dimethylglycine. Betaine + NADH + H+ + Oxygen <=> N,N-Dimethylglycine + NAD+ + Formaldehyde + H2O (R13016, EC 1.14.13.251). Catalysed by glycine betaine monooxygenase A: BMAA0478; glycine betaine monooxygenase B: BMAA0479.
Step 2: N,N-Dimethylglycine => Sarcosine. N,N-Dimethylglycine + 2 Oxidized ferredoxin + H2O <=> Sarcosine + Formaldehyde + 2 Reduced ferredoxin + 2 H+ (R13028, EC 1.5.7.3). Catalysed by N,N-dimethylglycine/sarcosine dehydrogenase: BMAA0474; N,N-dimethylglycine/sarcosine dehydrogenase ferredoxin subunit: BMAA0475; N,N-dimethylglycine/sarcosine catabolism electron transfer flavoprotein subunit alpha: BMAA0476; N,N-dimethylglycine/sarcosine catabolism electron transfer flavoprotein subunit beta: BMAA0477.
Step 3: Sarcosine => Glycine. Sarcosine + H2O + Oxygen <=> Glycine + Formaldehyde + Hydrogen peroxide (R00610, EC 1.5.3.1). Catalysed by sarcosine oxidase, subunit alpha: BMAA0892. Alternatively: Sarcosine + Tetrahydrofolate + Oxygen <=> Glycine + 5,10-Methylenetetrahydrofolate + Hydrogen peroxide (R12967, EC 1.5.3.24). Catalysed by sarcosine oxidase, subunit alpha: BMAA0892. Alternatively: Sarcosine + 2 Oxidized ferredoxin + H2O <=> Glycine + Formaldehyde + 2 Reduced ferredoxin + 2 H+ (R13029, EC 1.5.7.3). Catalysed by N,N-dimethylglycine/sarcosine dehydrogenase: BMAA0474; N,N-dimethylglycine/sarcosine dehydrogenase ferredoxin subunit: BMAA0475; N,N-dimethylglycine/sarcosine catabolism electron transfer flavoprotein subunit alpha: BMAA0476; N,N-dimethylglycine/sarcosine catabolism electron transfer flavoprotein subunit beta: BMAA0477.
Step 4: Glycine <=> L-Serine. 5,10-Methylenetetrahydrofolate + Glycine + H2O <=> Tetrahydrofolate + L-Serine (R00945, EC 2.1.2.1). Catalysed by glycine hydroxymethyltransferase: glyA-1 (BMA2075), glyA-2 (BMAA0471).
Step 5: L-Serine => Pyruvate. L-Serine <=> Pyruvate + Ammonia (R00220, EC 4.3.1.17, 4.3.1.19). Catalysed by L-serine dehydratase: sdaA (BMA2991); threonine dehydratase: ilvA (BMA0181), tdcB (BMA1494), BMAA1006.

Threonine biosynthesis, aspartate => homoserine => threonine (module M00018, complete in this genome):
Step 1: L-Aspartate => 4-Phospho-L-aspartate. ATP + L-Aspartate <=> ADP + 4-Phospho-L-aspartate (R00480, EC 2.7.2.4). Catalysed by aspartate kinase: BMA1652.
Step 2: 4-Phospho-L-aspartate => L-Aspartate 4-semialdehyde. L-Aspartate 4-semialdehyde + Orthophosphate + NADP+ <=> 4-Phospho-L-aspartate + NADPH + H+ (R02291, EC 1.2.1.11). Catalysed by aspartate-semialdehyde dehydrogenase: asd (BMAA1725).
Step 3: L-Aspartate 4-semialdehyde <=> L-Homoserine. L-Homoserine + NAD+ <=> L-Aspartate 4-semialdehyde + NADH + H+ (R01773, EC 1.1.1.3). Catalysed by homoserine dehydrogenase: hom (BMA1385). Alternatively: L-Homoserine + NADP+ <=> L-Aspartate 4-semialdehyde + NADPH + H+ (R01775, EC 1.1.1.3). Catalysed by homoserine dehydrogenase: hom.
Step 4: L-Homoserine => O-Phospho-L-homoserine. ATP + L-Homoserine <=> ADP + O-Phospho-L-homoserine (R01771, EC 2.7.1.39). Catalysed by homoserine kinase type II: thrB (BMAA0307).
Step 5: O-Phospho-L-homoserine => L-Threonine. O-Phospho-L-homoserine + H2O <=> L-Threonine + Orthophosphate (R01466, EC 4.2.3.1). Catalysed by threonine synthase: thrC (BMA1384).

Serine biosynthesis, glycerate-3P => serine (module M00020, complete in this genome):
Step 1: 3-Phospho-D-glycerate <=> 3-Phosphonooxypyruvate. 3-Phospho-D-glycerate + NAD+ <=> 3-Phosphonooxypyruvate + NADH + H+ (R01513, EC 1.1.1.95). Catalysed by D-3-phosphoglycerate dehydrogenase / 2-oxoglutarate reductase: BMA0137.
Step 2: 3-Phosphonooxypyruvate <=> O-Phospho-L-serine. O-Phospho-L-serine + 2-Oxoglutarate <=> 3-Phosphonooxypyruvate + L-Glutamate (R04173, EC 2.6.1.52). Catalysed by phosphoserine aminotransferase: serC-1 (BMA0433), serC-2 (BMA1625).
Step 3: O-Phospho-L-serine => L-Serine. O-Phospho-L-serine + H2O <=> L-Serine + Orthophosphate (R00582, EC 3.1.3.3). Catalysed by phosphoserine phosphatase: serB (BMA1313).

Betaine biosynthesis, choline => betaine (module M00555, complete in this genome):
Step 1: Choline => Betaine aldehyde. Choline + Acceptor <=> Betaine aldehyde + Reduced acceptor (R01025, EC 1.1.99.1). Catalysed by choline dehydrogenase: betA (BMAA0914).
Step 2: Betaine aldehyde => Betaine. Betaine aldehyde + NAD+ + H2O <=> Betaine + NADH + 2 H+ (R02565, EC 1.2.1.8). Catalysed by betaine-aldehyde dehydrogenase: betB (BMAA0915). Alternatively: Betaine aldehyde + NADP+ + H2O <=> Betaine + NADPH + 2 H+ (R02566, EC 1.2.1.8). Catalysed by betaine-aldehyde dehydrogenase: betB.

Glycine cleavage system (module M00621, complete in this genome):
Step 1: Glycine + Lipoylprotein <=> [Protein]-S8-aminomethyldihydrolipoyllysine + CO2 (R03425, EC 1.4.4.2). Catalysed by glycine cleavage system P protein (glycine dehydrogenase): gcvP (BMA2993).
Step 2: [Protein]-S8-aminomethyldihydrolipoyllysine + Tetrahydrofolate <=> Dihydrolipoylprotein + 5,10-Methylenetetrahydrofolate + Ammonia (R04125, EC 2.1.2.10). Catalysed by glycine cleavage system T protein (aminomethyltransferase): gcvT (BMA2994.1).
Step 3: Dihydrolipoylprotein => Lipoylprotein. Dihydrolipoylprotein + NAD+ <=> Lipoylprotein + NADH + H+ (R03815, EC 1.8.1.4). Catalysed by dihydrolipoyl dehydrogenase: BMA1050, lpdA (BMA1719), BMAA2010.
Step 4: From the substrate of step 2: Glycine + Tetrahydrofolate => Ammonia + 5,10-Methylenetetrahydrofolate. Glycine + Tetrahydrofolate + NAD+ <=> 5,10-Methylenetetrahydrofolate + Ammonia + CO2 + NADH + H+ (R01221, EC 1.4.1.27). Catalysed by glycine cleavage system P protein (glycine dehydrogenase): gcvP; dihydrolipoyl dehydrogenase: BMA1050, lpdA, BMAA2010; glycine cleavage system T protein (aminomethyltransferase): gcvT; glycine cleavage system H protein: gcvH (BMA2994).

Further reactions:
* L-Aspartate 4-semialdehyde => L-2,4-Diaminobutanoate. L-Glutamate + L-Aspartate 4-semialdehyde <=> 2-Oxoglutarate + L-2,4-Diaminobutanoate (R06977, EC 2.6.1.76). Catalysed by diaminobutyrate-2-oxoglutarate transaminase: BMA3149, BMAA1647.
* L-Threonine <=> Glycine. L-Threonine <=> Glycine + Acetaldehyde (R00751, EC 4.1.2.48). Catalysed by threonine aldolase: ltaE (BMAA1834).
* Glycine <=> L-2-Amino-3-oxobutanoic acid. Acetyl-CoA + Glycine <=> CoA + L-2-Amino-3-oxobutanoic acid (R00371, EC 2.3.1.29). Catalysed by glycine C-acetyltransferase: kbl (BMAA0005).
* Glycine <=> L-Allothreonine. L-Allothreonine <=> Glycine + Acetaldehyde (R06171, EC 4.1.2.48). Catalysed by threonine aldolase: ltaE.
* L-Allothreonine => L-2-Amino-3-oxobutanoic acid. L-Allothreonine + NADP+ <=> L-2-Amino-3-oxobutanoic acid + NADPH + H+ (R10851, EC 1.1.1.381). Catalysed by 3-hydroxy acid dehydrogenase / malonic semialdehyde reductase: BMA2076.
* L-Threonine => 2-Oxobutanoate. L-Threonine <=> 2-Oxobutanoate + Ammonia (R00996, EC 4.3.1.19). Catalysed by threonine dehydratase: ilvA, tdcB, BMAA1006.
* L-Threonine => L-2-Amino-3-oxobutanoic acid. L-Threonine + NAD+ <=> L-2-Amino-3-oxobutanoic acid + NADH + H+ (R01465, EC 1.1.1.103). Catalysed by threonine 3-dehydrogenase: tdh (BMAA0006).
* L-Serine => Phosphatidylserine. CDP-diacylglycerol + L-Serine <=> CMP + Phosphatidylserine (R01800, EC 2.7.8.8). Catalysed by CDP-diacylglycerol---serine O-phosphatidyltransferase: pssA (BMA1844).
* L-Serine => L-Tryptophan. L-Serine + Indoleglycerol phosphate <=> L-Tryptophan + D-Glyceraldehyde 3-phosphate + H2O (R02722, EC 4.2.1.20). Catalysed by tryptophan synthase alpha chain: trpA (BMAA1719); tryptophan synthase beta chain: trpB (BMAA1721).
* D-Glycerate <=> Hydroxypyruvate. D-Glycerate + NAD+ <=> Hydroxypyruvate + NADH + H+ (R01388, EC 1.1.1.81). Catalysed by glyoxylate/hydroxypyruvate/2-ketogluconate reductase: BMA0513.
* D-Glycerate <=> Hydroxypyruvate. D-Glycerate + NADP+ <=> Hydroxypyruvate + NADPH + H+ (R01392, EC 1.1.1.79, 1.1.1.81). Catalysed by glyoxylate/hydroxypyruvate/2-ketogluconate reductase: BMA0513.
* D-Glycerate => 2-Phospho-D-glycerate. D-Glycerate + ATP <=> 2-Phospho-D-glycerate + ADP (R08572, EC 2.7.1.165). Catalysed by glycerate 2-kinase: glxK (BMA1468).
* 2-Phospho-D-glycerate <=> 3-Phospho-D-glycerate (R01518, EC 5.4.2.11). Catalysed by 2,3-bisphosphoglycerate-dependent phosphoglycerate mutase: gpmA (BMA3208); 2,3-bisphosphoglycerate-dependent phosphoglycerate mutase: BMA2350.

Modules complete in this genome:
* Serine biosynthesis, glycerate-3P => serine (M00020)
* Threonine biosynthesis, aspartate => homoserine => threonine (M00018)
* Betaine biosynthesis, choline => betaine (M00555)
* Glycine cleavage system (M00621)
* Betaine degradation, bacteria, betaine => pyruvate (M00975)
